A KEGG organism pathway
Organism: Listeria monocytogenes SLCC2540 (serotype 3b) (Prokaryotes > Bacteria > Bacilli > Listeria)
Genes are placed on KEGG's reference pathway by orthology. The organism may not use every step.

[Genes]
- LMOSLCC2540_1386: 5-formyltetrahydrofolate cyclo-ligase family protein [K01934; EC 6.3.3.2]
- folA (LMOSLCC2540_1955): dihydrofolate reductase [K00287; EC 1.5.1.3]
- glyA (LMOSLCC2540_2572): serine hydroxymethyltransferase [K00600; EC 2.1.2.1]
- thyA (LMOSLCC2540_1956): thymidylate synthase [K00560; EC 2.1.1.45]

The pathway described above: Folate transport and metabolism - Listeria monocytogenes SLCC2540 (serotype 3b)
KEGG pathway lmot04981
Class: Organismal Systems > Digestive system
